# Biosynthesis of cofactors - Apis dorsata (giant honeybee)
KEGG pathway adr01240
Organism: Apis dorsata (giant honeybee) (Eukaryotes > Animals > Insects > Hymenoptera)
Projected from a reference pathway through KEGG orthologs, so not all of it need apply to this organism.
Only part of this genome's gene assignments is listed here.
Class: Pathway map

## Heme biosynthesis, animals and fungi, glycine => heme (module M00868, complete in this genome)
1. Glycine => 5-Aminolevulinate. Succinyl-CoA + Glycine <=> 5-Aminolevulinate + CoA + CO2 (R00830, EC 2.3.1.37). Catalysed by 5-aminolevulinate synthase: Alas (102675616).
2. 5-Aminolevulinate => Porphobilinogen. 2 5-Aminolevulinate <=> Porphobilinogen + 2 H2O (R00036, EC 4.2.1.24). Catalysed by porphobilinogen synthase: Pbgs (102680740).
3. Porphobilinogen => Hydroxymethylbilane. 4 Porphobilinogen + H2O <=> Hydroxymethylbilane + 4 Ammonia (R00084, EC 2.5.1.61). Catalysed by hydroxymethylbilane synthase: l(3)02640 (102675920).
4. Hydroxymethylbilane => Uroporphyrinogen III. Hydroxymethylbilane <=> Uroporphyrinogen III + H2O (R03165, EC 4.2.1.75). Catalysed by uroporphyrinogen-III synthase: Uros1 (102677919).
5. Uroporphyrinogen III => Coproporphyrinogen III. Uroporphyrinogen III <=> Coproporphyrinogen III + 4 CO2 (R03197, EC 4.1.1.37). Catalysed by uroporphyrinogen decarboxylase: Urod (102679973).
6. Coproporphyrinogen III => Protoporphyrinogen IX. Coproporphyrinogen III + Oxygen <=> Protoporphyrinogen IX + 2 CO2 + 2 H2O (R03220, EC 1.3.3.3). Catalysed by coproporphyrinogen III oxidase: Coprox (102674472).
7. Protoporphyrinogen IX => Protoporphyrin. Protoporphyrinogen IX + 3 Oxygen <=> Protoporphyrin + 3 Hydrogen peroxide (R03222, EC 1.3.3.4). Catalysed by protoporphyrinogen/coproporphyrinogen III oxidase: Ppox (102672738).
8. Protoporphyrin => Heme. Protoporphyrin + Fe2+ <=> Heme + 2 H+ (R00310, EC 4.98.1.1). Catalysed by protoporphyrin/coproporphyrin ferrochelatase: FeCH (102679461).

## Ubiquinone biosynthesis, eukaryotes, 4-hydroxybenzoate + polyprenyl-PP => ubiquinone (module M00128, complete in this genome)
1. 4-Hydroxybenzoate + all-trans-Polyprenyl diphosphate => 4-Hydroxy-3-polyprenylbenzoate. all-trans-Polyprenyl diphosphate + 4-Hydroxybenzoate <=> 4-Hydroxy-3-polyprenylbenzoate + Diphosphate (R05000, EC 2.5.1.39). Catalysed by 4-hydroxybenzoate polyprenyltransferase: Coq2 (102678786).
2. 4-Hydroxy-3-polyprenylbenzoate => 3,4-Dihydroxy-5-polyprenylbenzoate. 4-Hydroxy-3-polyprenylbenzoate + 2 Reduced [2Fe-2S] ferredoxin + Oxygen + 2 H+ <=> 3,4-Dihydroxy-5-polyprenylbenzoate + 2 Oxidized [2Fe-2S] ferredoxin + H2O (R08770, EC 1.14.15.45). Catalysed by 4-hydroxy-3-polyprenylbenzoate 5-hydroxylase / 2-methoxy-6-polyprenylphenol 4-hydroxylase: Coq6 (102673571).
3. 3,4-Dihydroxy-5-polyprenylbenzoate => 3-Methoxy-4-hydroxy-5-polyprenylbenzoate. 3,4-Dihydroxy-5-polyprenylbenzoate + S-Adenosyl-L-methionine <=> 3-Methoxy-4-hydroxy-5-polyprenylbenzoate + S-Adenosyl-L-homocysteine (R08771, EC 2.1.1.114). Catalysed by polyprenyldihydroxybenzoate methyltransferase / 3-demethylubiquinol 3-O-methyltransferase: Coq3 (102673006).
4. 3-Methoxy-4-hydroxy-5-polyprenylbenzoate => 2-Polyprenyl-6-methoxyphenol. 3-Methoxy-4-hydroxy-5-polyprenylbenzoate <=> 2-Polyprenyl-6-methoxyphenol + CO2 (R08772, EC 4.1.1.130). Catalysed by 4-hydroxy-3-methoxy-5-polyprenylbenzoate decarboxylase: 102677926.
5. 2-Polyprenyl-6-methoxyphenol => 2-Methoxy-6-all-trans-polyprenyl-1,4-benzoquinol. 2-Polyprenyl-6-methoxyphenol + 2 Reduced [2Fe-2S] ferredoxin + Oxygen + 2 H+ <=> 2-Methoxy-6-all-trans-polyprenyl-1,4-benzoquinol + 2 Oxidized [2Fe-2S] ferredoxin + H2O (R13426, EC 1.14.15.46). Catalysed by 4-hydroxy-3-polyprenylbenzoate 5-hydroxylase / 2-methoxy-6-polyprenylphenol 4-hydroxylase: Coq6.
6. 2-Methoxy-6-all-trans-polyprenyl-1,4-benzoquinol => 5-Methoxy-2-methyl-3-(all-trans-polyprenyl)benzene-1,4-diol. S-Adenosyl-L-methionine + 2-Methoxy-6-all-trans-polyprenyl-1,4-benzoquinol <=> S-Adenosyl-L-homocysteine + 5-Methoxy-2-methyl-3-(all-trans-polyprenyl)benzene-1,4-diol (R09737, EC 2.1.1.201). Catalysed by 2-methoxy-6-polyprenyl-1,4-benzoquinol methylase: Coq5 (102675849).
7. 5-Methoxy-2-methyl-3-(all-trans-polyprenyl)benzene-1,4-diol => 2-Polyprenyl-3-methyl-6-methoxy-1,4-benzoquinone. Reaction R13456.
8. 2-Polyprenyl-3-methyl-6-methoxy-1,4-benzoquinone => 2-Polyprenyl-3-methyl-5-hydroxy-6-methoxy-1,4-benzoquinone. 2-Polyprenyl-3-methyl-6-methoxy-1,4-benzoquinone + NADH + Oxygen <=> 2-Polyprenyl-3-methyl-5-hydroxy-6-methoxy-1,4-benzoquinone + NAD+ + H2O (R13408, EC 1.14.13.253). Catalysed by 3-demethoxyubiquinone 3-hydroxylase (NADH): Coq7 (102681499).
9. 2-Polyprenyl-3-methyl-5-hydroxy-6-methoxy-1,4-benzoquinone => Ubiquinone. 2-Polyprenyl-3-methyl-5-hydroxy-6-methoxy-1,4-benzoquinone + S-Adenosyl-L-methionine <=> Ubiquinone + S-Adenosyl-L-homocysteine (R08781, EC 2.1.1.64). Catalysed by polyprenyldihydroxybenzoate methyltransferase / 3-demethylubiquinol 3-O-methyltransferase: Coq3.

## Adenine ribonucleotide biosynthesis, IMP => ADP,ATP (module M00049, complete in this genome)
1. IMP => N6-(1,2-Dicarboxyethyl)-AMP. GTP + IMP + L-Aspartate <=> GDP + Orthophosphate + N6-(1,2-Dicarboxyethyl)-AMP (R01135, EC 6.3.4.4). Catalysed by adenylosuccinate synthase: Adss (102675460).
2. N6-(1,2-Dicarboxyethyl)-AMP => AMP. N6-(1,2-Dicarboxyethyl)-AMP <=> Fumarate + AMP (R01083, EC 4.3.2.2). Catalysed by adenylosuccinate lyase: Adsl (102671585).
3. AMP => ADP. ATP + AMP <=> 2 ADP (R00127, EC 2.7.4.3). Catalysed by adenylate kinase: Ak6 (102670893). Alternatively: Nucleoside triphosphate + AMP <=> NDP + ADP (R00333, EC 2.7.4.10). Catalysed by nucleoside-triphosphate--adenylate kinase: Ak3 (102679207).
4. ADP => ATP. ATP + NDP <=> ADP + Nucleoside triphosphate (R00331, EC 2.7.4.6). Catalysed by nucleoside-diphosphate kinase: nmdyn-D7 (102677492), awd (102678517).

## Pyrimidine ribonucleotide biosynthesis, UMP => UDP/UTP,CDP/CTP (module M00052, complete in this genome)
1. UMP <=> UDP. ATP + UMP <=> ADP + UDP (R00158, EC 2.7.4.14). Catalysed by UMP-CMP kinase: Dak1 (102678992).
2. UDP <=> UTP. ATP + UDP <=> ADP + UTP (R00156, EC 2.7.4.6). Catalysed by nucleoside-diphosphate kinase: nmdyn-D7, awd.
3. UTP => CTP. ATP + UTP + Ammonia <=> ADP + Orthophosphate + CTP (R00571, EC 6.3.4.2). Catalysed by CTP synthase: Ctps (102680773). Alternatively: ATP + UTP + L-Glutamine + H2O <=> ADP + Orthophosphate + CTP + L-Glutamate (R00573, EC 6.3.4.2). Catalysed by CTP synthase: Ctps.
4. CTP <=> CDP. ATP + CDP <=> ADP + CTP (R00570, EC 2.7.4.6). Catalysed by nucleoside-diphosphate kinase: nmdyn-D7, awd.

## Coenzyme A biosynthesis, pantothenate => CoA (module M00120, complete in this genome)
1. Pantothenate => D-4'-Phosphopantothenate. ATP + Pantothenate <=> ADP + D-4'-Phosphopantothenate (R03018, EC 2.7.1.33). Catalysed by type II pantothenate kinase: fbl (102677571).
2. D-4'-Phosphopantothenate => (R)-4'-Phosphopantothenoyl-L-cysteine. ATP + D-4'-Phosphopantothenate + L-Cysteine <=> AMP + Diphosphate + (R)-4'-Phosphopantothenoyl-L-cysteine (R04230, EC 6.3.2.51). Catalysed by phosphopantothenate---cysteine ligase (ATP): Ppcs (102681684).
3. (R)-4'-Phosphopantothenoyl-L-cysteine => Pantetheine 4'-phosphate. (R)-4'-Phosphopantothenoyl-L-cysteine <=> Pantetheine 4'-phosphate + CO2 (R03269, EC 4.1.1.36). Catalysed by phosphopantothenoylcysteine decarboxylase: Ppcdc (102680036).
4. Pantetheine 4'-phosphate => Dephospho-CoA. ATP + Pantetheine 4'-phosphate <=> Diphosphate + Dephospho-CoA (R03035, EC 2.7.7.3). Catalysed by phosphopantetheine adenylyltransferase / dephospho-CoA kinase: Ppat-Dpck (102671951).
5. Dephospho-CoA => CoA. ATP + Dephospho-CoA <=> ADP + CoA (R00130, EC 2.7.1.24). Catalysed by phosphopantetheine adenylyltransferase / dephospho-CoA kinase: Ppat-Dpck.

## Molybdenum cofactor biosynthesis, GTP => molybdenum cofactor (module M00880, complete in this genome)
1. GTP => (8S)-3',8-Cyclo-7,8-dihydroguanosine 5'-triphosphate. GTP + S-Adenosyl-L-methionine + Reduced acceptor <=> (8S)-3',8-Cyclo-7,8-dihydroguanosine 5'-triphosphate + 5'-Deoxyadenosine + L-Methionine + Acceptor (R09394, EC 4.1.99.22). Catalysed by GTP 3',8-cyclase / cyclic pyranopterin monophosphate synthase: Mocs1 (102674046).
2. (8S)-3',8-Cyclo-7,8-dihydroguanosine 5'-triphosphate => Precursor Z. (8S)-3',8-Cyclo-7,8-dihydroguanosine 5'-triphosphate + H2O <=> Precursor Z + Diphosphate (R11372, EC 4.6.1.17). Catalysed by GTP 3',8-cyclase / cyclic pyranopterin monophosphate synthase: Mocs1.
3. Precursor Z => Molybdopterin. Precursor Z + 2 Thiocarboxy-[sulfur-carrier protein] <=> Molybdopterin + 2 Sulfur-carrier protein (R09395, EC 2.8.1.12). Catalysed by molybdopterin synthase catalytic subunit: Mocs2B (102679160).
4. Molybdopterin => Adenylated molybdopterin. ATP + Molybdopterin <=> Diphosphate + Adenylated molybdopterin (R09726, EC 2.7.7.75). Catalysed by gephyrin: cin (102681703).
5. Adenylated molybdopterin => Molybdoenzyme molybdenum cofactor. Adenylated molybdopterin + Molybdate <=> Molybdoenzyme molybdenum cofactor + AMP + H2O (R09735, EC 2.10.1.1). Catalysed by gephyrin: cin.

## C1-unit interconversion, eukaryotes (module M00141, complete in this genome)
1. Tetrahydrofolate => 5,10-Methylenetetrahydrofolate. 5,10-Methylenetetrahydrofolate + Glycine + H2O <=> Tetrahydrofolate + L-Serine (R00945, EC 2.1.2.1). Catalysed by glycine hydroxymethyltransferase: Shmt (102680229).
2. 5,10-Methylenetetrahydrofolate <=> 5,10-Methenyltetrahydrofolate. 5,10-Methylenetetrahydrofolate + NADP+ <=> 5,10-Methenyltetrahydrofolate + NADPH (R01220, EC 1.5.1.5). Catalysed by methylenetetrahydrofolate dehydrogenase (NADP+) / methenyltetrahydrofolate cyclohydrolase / formyltetrahydrofolate synthetase: pug (102678541).
3. 5,10-Methenyltetrahydrofolate <=> 10-Formyltetrahydrofolate. 5,10-Methenyltetrahydrofolate + H2O <=> 10-Formyltetrahydrofolate + H+ (R01655, EC 3.5.4.9). Catalysed by methylenetetrahydrofolate dehydrogenase (NADP+) / methenyltetrahydrofolate cyclohydrolase / formyltetrahydrofolate synthetase: pug.
4. 10-Formyltetrahydrofolate => Tetrahydrofolate. Tetrahydrofolate + Formate + ATP <=> ADP + Orthophosphate + 10-Formyltetrahydrofolate (R00943, EC 6.3.4.3). Catalysed by methylenetetrahydrofolate dehydrogenase (NADP+) / methenyltetrahydrofolate cyclohydrolase / formyltetrahydrofolate synthetase: pug.

## Lipoic acid biosynthesis, animals and bacteria, octanoyl-ACP => dihydrolipoyl-H => dihydrolipoyl-E2 (module M00883, complete in this genome)
1. Octanoyl-[acp] => [Glycine cleavage system H]-N6-octanoyl-L-lysine. Octanoyl-[acp] + Glycine cleavage system H <=> [Glycine cleavage system H]-N6-octanoyl-L-lysine + Acyl-carrier protein (R12428, EC 2.3.1.181). Catalysed by lipoyl(octanoyl) transferase 2: Lipt2 (102674808).
2. [Glycine cleavage system H]-N6-octanoyl-L-lysine => Dihydrolipoylprotein. [Glycine cleavage system H]-N6-octanoyl-L-lysine + [Fe-S] cluster scaffold protein carrying a [4Fe-4S]2+ cluster + 2 S-Adenosyl-L-methionine + 2 Reduced [2Fe-2S] ferredoxin + 8 H+ <=> Dihydrolipoylprotein + [Fe-S] cluster scaffold protein + 2 Hydrogen sulfide + 4 Fe2+ + 2 L-Methionine + 2 5'-Deoxyadenosine + 2 Oxidized [2Fe-2S] ferredoxin (R12424, EC 2.8.1.8). Catalysed by lipoyl synthase: Las (102679202).
3. Dihydrolipoylprotein => Enzyme N6-(dihydrolipoyl)lysine. Dihydrolipoylprotein + Lipoyl-carrier protein E2 <=> Glycine cleavage system H + Enzyme N6-(dihydrolipoyl)lysine (R12432, EC 2.3.1.204). Catalysed by lipoyltransferase 1: Lipt1 (102674633).

## Glutathione biosynthesis, glutamate => glutathione (module M00118, complete in this genome)
1. L-Glutamate => gamma-L-Glutamyl-L-cysteine. ATP + L-Glutamate + L-Cysteine <=> ADP + Orthophosphate + gamma-L-Glutamyl-L-cysteine (R00894, EC 6.3.2.2). Catalysed by glutamate---cysteine ligase catalytic subunit: Gclc (102672436); glutamate---cysteine ligase regulatory subunit: Gclm (102674018).
2. gamma-L-Glutamyl-L-cysteine => Glutathione. ATP + gamma-L-Glutamyl-L-cysteine + Glycine <=> ADP + Orthophosphate + Glutathione (R00497, EC 6.3.2.3). Catalysed by glutathione synthase: 102677191, 116185247.

## De novo pyrimidine biosynthesis, glutamine (+ PRPP) => UMP (module M00051, partly present)
1. L-Glutamine => Carbamoyl phosphate. 2 ATP + L-Glutamine + HCO3- + H2O <=> 2 ADP + Orthophosphate + L-Glutamate + Carbamoyl phosphate (R00575, EC 6.3.5.5). Catalysed by carbamoyl-phosphate synthase / aspartate carbamoyltransferase / dihydroorotase: rudimentary (102681140).
2. Carbamoyl phosphate => N-Carbamoyl-L-aspartate. Carbamoyl phosphate + L-Aspartate <=> Orthophosphate + N-Carbamoyl-L-aspartate (R01397, EC 2.1.3.2). Catalysed by carbamoyl-phosphate synthase / aspartate carbamoyltransferase / dihydroorotase: rudimentary.
3. N-Carbamoyl-L-aspartate => (S)-Dihydroorotate. (S)-Dihydroorotate + H2O <=> N-Carbamoyl-L-aspartate (R01993, EC 3.5.2.3). Catalysed by carbamoyl-phosphate synthase / aspartate carbamoyltransferase / dihydroorotase: rudimentary.
4. (S)-Dihydroorotate => Orotate. (S)-Dihydroorotate + Quinone <=> Orotate + Hydroquinone (R01868, EC 1.3.5.2). Catalysed by dihydroorotate dehydrogenase: Dhod (102672488).
5. Orotate + 5-Phospho-alpha-D-ribose 1-diphosphate => Orotidine 5'-phosphate. Orotidine 5'-phosphate + Diphosphate <=> Orotate + 5-Phospho-alpha-D-ribose 1-diphosphate (R01870, EC 2.4.2.10). Catalysed by uridine monophosphate synthetase: r-l (102675987).
6. Orotidine 5'-phosphate => UMP. Orotidine 5'-phosphate <=> UMP + CO2 (R00965, EC 4.1.1.23). Catalysed by uridine monophosphate synthetase: r-l.

## Heme biosynthesis, bacteria, glutamyl-tRNA => coproporphyrin III => heme (module M00926, partly present)
1. L-Glutamyl-tRNA(Glu) => (S)-4-Amino-5-oxopentanoate. Reaction R04109.
2. (S)-4-Amino-5-oxopentanoate => 5-Aminolevulinate. Reaction R02272.
3. 5-Aminolevulinate => Porphobilinogen. Reaction R00036 (Pbgs), as in step 2 of module M00868.
4. Porphobilinogen => Hydroxymethylbilane. Reaction R00084 (l(3)02640), as in step 3 of module M00868.
5. Hydroxymethylbilane => Uroporphyrinogen III. Reaction R03165 (Uros1), as in step 4 of module M00868.
6. Uroporphyrinogen III => Coproporphyrinogen III. Reaction R03197 (Urod), as in step 5 of module M00868.
7. Coproporphyrinogen III => Coproporphyrin III. Coproporphyrinogen III + 3 Oxygen <=> Coproporphyrin III + 3 Hydrogen peroxide (R04178, EC 1.3.3.15). Catalysed by protoporphyrinogen/coproporphyrinogen III oxidase: Ppox.
8. Coproporphyrin III => Fe-coproporphyrin III. Fe-coproporphyrin III + 2 H+ <=> Coproporphyrin III + Fe2+ (R11329, EC 4.99.1.9). Catalysed by protoporphyrin/coproporphyrin ferrochelatase: FeCH.
9. Fe-coproporphyrin III => Heme. Reaction R11522.

## Ascorbate biosynthesis, animals, glucose-1P => ascorbate (module M00129, partly present)
1. D-Glucose 1-phosphate => UDP-glucose. UTP + D-Glucose 1-phosphate <=> Diphosphate + UDP-glucose (R00289, EC 2.7.7.9). Catalysed by UTP--glucose-1-phosphate uridylyltransferase: UGP (102677144).
2. UDP-glucose => UDP-glucuronate. UDP-glucose + H2O + 2 NAD+ <=> UDP-glucuronate + 2 NADH + 2 H+ (R00286, EC 1.1.1.22). Catalysed by UDPglucose 6-dehydrogenase: sgl (102679497).
3. UDP-glucuronate => beta-D-Glucuronoside. UDP-glucuronate + ROH <=> UDP + beta-D-Glucuronoside (R01383, EC 2.4.1.17). Catalysed by glucuronosyltransferase: 102672741, 102676530.
4. beta-D-Glucuronoside => D-Glucuronate. H2O + beta-D-Glucuronoside <=> D-Glucuronate + Alcohol (R01478, EC 3.2.1.31). Catalysed by beta-glucuronidase: 102678553.
5. D-Glucuronate => L-Gulonate. L-Gulonate + NADP+ <=> D-Glucuronate + NADPH + H+ (R01481, EC 1.1.1.2). Catalysed by alcohol dehydrogenase (NADP+): 102672508, 102675739.
6. L-Gulonate => L-Gulono-1,4-lactone. Reaction R02933.
7. L-Gulono-1,4-lactone => Ascorbate. Reaction R03184 then R00647 or R10053.

## Lipoic acid biosynthesis, plants and bacteria, octanoyl-ACP => dihydrolipoyl-E2/H (module M00881, partly present)
1. Octanoyl-[acp] => [Lipoyl-carrier protein E2]-N6-octanoyl-L-lysine. Octanoyl-[acp] + Lipoyl-carrier protein E2 <=> [Lipoyl-carrier protein E2]-N6-octanoyl-L-lysine + Acyl-carrier protein (R12427, EC 2.3.1.181). Catalysed by lipoyltransferase 1: Lipt1.
2. [Lipoyl-carrier protein E2]-N6-octanoyl-L-lysine => Enzyme N6-(dihydrolipoyl)lysine. [Lipoyl-carrier protein E2]-N6-octanoyl-L-lysine + [Fe-S] cluster scaffold protein carrying a [4Fe-4S]2+ cluster + 2 S-Adenosyl-L-methionine + 2 Reduced [2Fe-2S] ferredoxin + 8 H+ <=> Enzyme N6-(dihydrolipoyl)lysine + [Fe-S] cluster scaffold protein + 2 Hydrogen sulfide + 4 Fe2+ + 2 L-Methionine + 2 5'-Deoxyadenosine + 2 Oxidized [2Fe-2S] ferredoxin (R12423, EC 2.8.1.8). Catalysed by lipoyl synthase: Las.
3. From the substrate of step 1: Octanoyl-[acp] => [Glycine cleavage system H]-N6-octanoyl-L-lysine. Reaction R12428 (Lipt2), as in step 1 of module M00883.
4. [Glycine cleavage system H]-N6-octanoyl-L-lysine => Dihydrolipoylprotein. Reaction R12424 (Las), as in step 2 of module M00883.

## Further reactions
- L-Glutamate => L-Glutamyl-tRNA(Glu). tRNA(Glu) + L-Glutamate + ATP <=> L-Glutamyl-tRNA(Glu) + Diphosphate + AMP (R05578, EC 6.1.1.17). Catalysed by glutamyl-tRNA synthetase: GluRS-m (102675253); bifunctional glutamyl/prolyl-tRNA synthetase: GluProRS (102679841).
- Malonyl-[acp] methyl ester => 3-Ketoglutaryl-[acp] methyl ester. Malonyl-[acp] methyl ester + Malonyl-[acyl-carrier protein] <=> 3-Ketoglutaryl-[acp] methyl ester + CO2 + Acyl-carrier protein (R10115, EC 2.3.1.179). Catalysed by 3-oxoacyl-[acyl-carrier-protein] synthase II: 102672784.
- Glutaryl-[acp] methyl ester => 3-Ketopimeloyl-[acp] methyl ester. Glutaryl-[acp] methyl ester + Malonyl-[acyl-carrier protein] <=> 3-Ketopimeloyl-[acp] methyl ester + CO2 + Acyl-carrier protein (R10119, EC 2.3.1.179). Catalysed by 3-oxoacyl-[acyl-carrier-protein] synthase II: 102672784.
- Riboflavin => FMN. ATP + Riboflavin <=> ADP + FMN (R00549, EC 2.7.1.26). Catalysed by riboflavin kinase: Rfk (102681495).
- FMN => FAD. ATP + FMN <=> Diphosphate + FAD (R00161, EC 2.7.7.2). Catalysed by FAD synthetase: 102678550.
- 5-Methoxy-2-methyl-3-(all-trans-polyprenyl)benzene-1,4-diol => 3-Demethylubiquinol. 5-Methoxy-2-methyl-3-(all-trans-polyprenyl)benzene-1,4-diol + Reduced acceptor + Oxygen <=> 3-Demethylubiquinol + Acceptor + H2O (R12067, EC 1.14.99.60). Catalysed by 3-demethoxyubiquinol 3-hydroxylase: Coq7.
- Cob(II)yrinate a,c diamide => Adenosyl cobyrinate a,c diamide. 2 ATP + 2 Cob(II)yrinate a,c diamide + [Reduced NADPH---hemoprotein reductase] <=> 2 Triphosphate + 2 Adenosyl cobyrinate a,c diamide + [Oxidized NADPH---hemoprotein reductase] (R12184, EC 2.5.1.17). Catalysed by cob(I)alamin adenosyltransferase: 102679131.
- L-Tryptophan => L-Formylkynurenine. L-Tryptophan + Oxygen <=> L-Formylkynurenine (R00678, EC 1.13.11.11). Catalysed by tryptophan 2,3-dioxygenase: vermilion (102678468).
- L-Formylkynurenine => L-Kynurenine. L-Formylkynurenine + H2O <=> Formate + L-Kynurenine (R01959, EC 3.5.1.9). Catalysed by arylformamidase: KFase (102680319).
- L-Kynurenine => 3-Hydroxy-L-kynurenine. L-Kynurenine + Oxygen + NADPH + H+ <=> 3-Hydroxy-L-kynurenine + NADP+ + H2O (R01960, EC 1.14.13.9). Catalysed by kynurenine 3-monooxygenase: cn (102672777).
- Deamino-NAD+ => NAD+. ATP + Deamino-NAD+ + L-Glutamine + H2O <=> AMP + Diphosphate + NAD+ + L-Glutamate (R00257, EC 6.3.5.1). Catalysed by NAD+ synthase (glutamine-hydrolysing): Nadsyn (102674953).
- D-Fructose 6-phosphate => D-Mannose 6-phosphate. D-Mannose 6-phosphate <=> D-Fructose 6-phosphate (R00772, EC 5.3.1.8). Catalysed by mannose-6-phosphate isomerase: Mpi (102677405).
- D-Mannose 6-phosphate <=> D-Mannose 1-phosphate (R01818, EC 5.4.2.8). Catalysed by phosphomannomutase: Pmm2 (102675343).
- Dihydropteroate => Dihydrofolate. ATP + Dihydropteroate + L-Glutamate <=> ADP + Orthophosphate + Dihydrofolate (R02237, EC 6.3.2.17). Catalysed by folylpolyglutamate synthase: Fpgs1 (102672189).
- Dihydrofolate <=> Tetrahydrofolate. Tetrahydrofolate + NAD+ <=> Dihydrofolate + NADH + H+ (R00936, EC 1.5.1.3). Catalysed by dihydrofolate reductase: Dhfr (102680624).
- Dihydrofolate <=> Tetrahydrofolate. Tetrahydrofolate + NADP+ <=> Dihydrofolate + NADPH + H+ (R00939, EC 1.5.1.3). Catalysed by dihydrofolate reductase: Dhfr.
- 2-Oxo-3-hydroxy-4-phosphobutanoate <=> O-Phospho-4-hydroxy-L-threonine. O-Phospho-4-hydroxy-L-threonine + 2-Oxoglutarate <=> 2-Oxo-3-hydroxy-4-phosphobutanoate + L-Glutamate (R05085, EC 2.6.1.52). Catalysed by phosphoserine aminotransferase: 102678139.
- Thiamin monophosphate => Thiamine. Thiamin monophosphate + H2O <=> Thiamine + Orthophosphate (R02135, EC 3.1.3.1). Catalysed by alkaline phosphatase: 102675209, 102677613.
- Thiamine => Thiamin diphosphate. ATP + Thiamine <=> AMP + Thiamin diphosphate (R00619, EC 2.7.6.2). Catalysed by thiamine pyrophosphokinase: 102677117.
- L-Valine <=> 3-Methyl-2-oxobutanoic acid. L-Valine + 2-Oxoglutarate <=> 3-Methyl-2-oxobutanoic acid + L-Glutamate (R01214, EC 2.6.1.42). Catalysed by branched-chain amino acid aminotransferase: Bcat (102678494).
- 3-Aminopropanal => beta-Alanine. 3-Aminopropanal + NAD+ + H2O <=> beta-Alanine + NADH + H+ (R00904, EC 1.2.1.3). Catalysed by aldehyde dehydrogenase (NAD+): 102671474, Aldh (102679706).
- 7,8-Dihydroneopterin 3'-triphosphate => 7,8-Dihydroneopterin. 7,8-Dihydroneopterin 3'-triphosphate + 3 H2O <=> 7,8-Dihydroneopterin + 3 Orthophosphate (R04620, EC 3.1.3.1). Catalysed by alkaline phosphatase: 102675209, 102677613.
- Phylloquinol => Vitamin K1 epoxide. Gla protein + Vitamin K1 epoxide + H2O <=> Gla protein precursor + Phylloquinol + CO2 + Oxygen (R05144, EC 4.1.1.90). Catalysed by vitamin K-dependent gamma-carboxylase: GC (102671312).
- Vitamin K1 epoxide => Phylloquinone. Phylloquinone + Oxidized dithiothreitol + H2O <=> Vitamin K1 epoxide + Dithiothreitol (R03511, EC 1.17.4.4). Catalysed by vitamin-K-epoxide reductase (warfarin-sensitive): Vkor (102677293).
- Heme => Heme O. Heme + H2O + trans,trans-Farnesyl diphosphate <=> Heme O + Diphosphate (R07411, EC 2.5.1.141). Catalysed by heme o synthase: Cox10 (102678353).
- Heme O => Heme A. Heme O + H2O + 2 Acceptor <=> Heme A + 2 Reduced acceptor (R07412, EC 1.17.99.9). Catalysed by heme a synthase: 102676379.
- 7,8-Dihydroneopterin 3'-triphosphate => 6-Pyruvoyltetrahydropterin. 7,8-Dihydroneopterin 3'-triphosphate <=> 6-Pyruvoyltetrahydropterin + Triphosphate (R04286, EC 4.2.3.12). Catalysed by 6-pyruvoyltetrahydropterin/6-carboxytetrahydropterin synthase: purple (102670866).
- 6-Pyruvoyltetrahydropterin => Tetrahydrobiopterin. Tetrahydrobiopterin + 2 NADP+ <=> 6-Pyruvoyltetrahydropterin + 2 NADPH + 2 H+ (R08208, EC 1.1.1.153). Catalysed by sepiapterin reductase: Sptr (102679157).
- Menaquinol => 2,3-Epoxymenaquinone. 2,3-Epoxymenaquinone + Gla protein + H2O <=> Menaquinol + Gla protein precursor + CO2 + Oxygen (R09991, EC 4.1.1.90). Catalysed by vitamin K-dependent gamma-carboxylase: GC.
- 2,3-Epoxymenaquinone => Menaquinone. 2,3-Epoxymenaquinone + Dithiothreitol <=> Menaquinone + Oxidized dithiothreitol + H2O (R09992, EC 1.17.4.4). Catalysed by vitamin-K-epoxide reductase (warfarin-sensitive): Vkor.
- Dihydrofolate <=> Folate. Dihydrofolate + NAD+ <=> Folate + NADH + H+ (R02235, EC 1.5.1.3). Catalysed by dihydrofolate reductase: Dhfr.
- Folate => Tetrahydrofolate. Tetrahydrofolate + 2 NAD+ <=> Folate + 2 NADH + 2 H+ (R00937, EC 1.5.1.3). Catalysed by dihydrofolate reductase: Dhfr.
- Tetrahydrofolate <=> THF-L-glutamate. ATP + Tetrahydrofolate + L-Glutamate <=> ADP + Orthophosphate + THF-L-glutamate (R00942, EC 6.3.2.17). Catalysed by folylpolyglutamate synthase: Fpgs1.
- Folate => Tetrahydrofolate. Tetrahydrofolate + 2 NADP+ <=> Folate + 2 NADPH + 2 H+ (R00940, EC 1.5.1.3). Catalysed by dihydrofolate reductase: Dhfr.
- Dihydrofolate <=> Folate. Dihydrofolate + NADP+ <=> Folate + NADPH + H+ (R02236, EC 1.5.1.3). Catalysed by dihydrofolate reductase: Dhfr.
- Enzyme N6-(dihydrolipoyl)lysine <=> Enzyme N6-(lipoyl)lysine. Enzyme N6-(dihydrolipoyl)lysine + NAD+ <=> Enzyme N6-(lipoyl)lysine + NADH + H+ (R07618, EC 1.8.1.4). Catalysed by dihydrolipoyl dehydrogenase: 102681062, 102681718.
- Pyridoxal <=> Pyridoxal phosphate. Pyridoxal phosphate + H2O <=> Pyridoxal + Orthophosphate (R00173, EC 3.1.3.74). Catalysed by pyridoxal phosphate phosphatase PHOSPHO2: 116185831.
- Pyridoxal <=> Pyridoxal phosphate. ATP + Pyridoxal <=> ADP + Pyridoxal phosphate (R00174, EC 2.7.1.35). Catalysed by pyridoxine kinase: Pdxk (102672733).
- L-Methionine => S-Adenosyl-L-methionine. Orthophosphate + Diphosphate + S-Adenosyl-L-methionine <=> ATP + L-Methionine + H2O (R00177, EC 2.5.1.6). Catalysed by S-adenosylmethionine synthetase: Sam-S (102671324).
- Nicotinate => Nicotinate D-ribonucleotide. Nicotinate D-ribonucleotide + Diphosphate + ADP + Orthophosphate <=> Nicotinate + 5-Phospho-alpha-D-ribose 1-diphosphate + ATP + H2O + H+ (R01724, EC 6.3.4.21). Catalysed by nicotinate phosphoribosyltransferase: Naprt (102676153).
- Cob(I)alamin => Cobamide coenzyme. ATP + Cob(I)alamin <=> Triphosphate + Cobamide coenzyme (R01492, EC 2.5.1.17). Catalysed by cob(I)alamin adenosyltransferase: 102679131.
- Pyridoxine <=> Pyridoxine phosphate. ATP + Pyridoxine <=> ADP + Pyridoxine phosphate (R01909, EC 2.7.1.35). Catalysed by pyridoxine kinase: Pdxk.
- Pyridoxine <=> Pyridoxine phosphate. Pyridoxine + Orthophosphate <=> Pyridoxine phosphate + H2O (R01911, EC 3.1.3.74). Catalysed by pyridoxal phosphate phosphatase PHOSPHO2: 116185831.
- 3-(4-Hydroxyphenyl)pyruvate => Homogentisate. 3-(4-Hydroxyphenyl)pyruvate + Oxygen <=> Homogentisate + CO2 (R02521, EC 1.13.11.27). Catalysed by 4-hydroxyphenylpyruvate dioxygenase: Hpd (102679311).
- L-Cysteine => [Enzyme]-S-sulfanylcysteine. [Enzyme]-cysteine + L-Cysteine <=> [Enzyme]-S-sulfanylcysteine + L-Alanine (R07460, EC 2.8.1.7). Catalysed by cysteine desulfurase: Nfs1 (102676947).
- Retinol <=> Retinal. Retinol + NADP+ <=> Retinal + NADPH + H+ (R08379, EC 1.1.1.300). Catalysed by retinol dehydrogenase 13: 102681123.
- 7,8-Dihydrobiopterin => Tetrahydrobiopterin. Tetrahydrobiopterin + NADP+ <=> 7,8-Dihydrobiopterin + NADPH + H+ (R11765, EC 1.5.1.3). Catalysed by dihydrofolate reductase: Dhfr.
- THF-polyglutamate <=> THF-polyglutamate. ATP + THF-polyglutamate(n) + L-Glutamate <=> ADP + Orthophosphate + THF-polyglutamate(n+1) (R04241, EC 6.3.2.17). Catalysed by folylpolyglutamate synthase: Fpgs1.

## Modules complete in this genome
- Ubiquinone biosynthesis, eukaryotes, 4-hydroxybenzoate + polyprenyl-PP => ubiquinone (M00128)
- Adenine ribonucleotide biosynthesis, IMP => ADP,ATP (M00049)
- Pyrimidine ribonucleotide biosynthesis, UMP => UDP/UTP,CDP/CTP (M00052)
- C1-unit interconversion, eukaryotes (M00141)
- Glutathione biosynthesis, glutamate => glutathione (M00118)
- Coenzyme A biosynthesis, pantothenate => CoA (M00120)
- Heme biosynthesis, animals and fungi, glycine => heme (M00868)
- Lipoic acid biosynthesis, eukaryotes, octanoyl-ACP => dihydrolipoyl-H (M00882)
- Lipoic acid biosynthesis, animals and bacteria, octanoyl-ACP => dihydrolipoyl-H => dihydrolipoyl-E2 (M00883)
- Molybdenum cofactor biosynthesis, GTP => molybdenum cofactor (M00880)
